One subsystem of blankName (saracardoso/Metabolic_Models), a genome-scale metabolic model of Homo sapiens: 32 reactions and 31 genes.

reaction | equation | compartment | EC | gene rule | PMID
MAR03986 | 2 chitin-component + H2O => chitobiose | extracellular | - | CHIT1 or CHIA | 17267599 Closed in the default model.
MAR03988 | chitobiose + H2O => 2 N-acetylglucosamine | lysosome | 3.2.1.52 | HEXB or HEXD or HEXA | 10481922, 2423070, 6219664, 758959
MAR04124 | H+ + UDP-glucuronate => CO2 + UDP-xylose | endoplasmic reticulum | 4.1.1.35 | UXS1 | 11877387
MAR04494 | ATP + glucosamine => ADP + glucosamine-6-phosphate + H+ | cytosol | 2.7.1.1 | GCK or HKDC1 or HK1 or HK2 or HK3 | 16906315, 7061426, 7150652, 8717435 Closed in the default model.
MAR04299 | glucosamine-6-phosphate + H2O => fructose-6-phosphate + H+ + NH3 | cytosol | 3.5.99.6 | GNPDA1 or GNPDA2 | 10481053, 12965206, 14484386, 7577655
MAR04300 | fructose-6-phosphate + glutamine => glucosamine-6-phosphate + glutamate | cytosol | 2.6.1.16 | GFPT2 or GFPT1 | 10806197, 1247594
MAR04628 | acetyl-CoA + glucosamine-6-phosphate => CoA + H+ + N-acetylglucosamine-6-phosphate | cytosol | 2.3.1.4 | GNPNAT1 | 10777580, 13428743, 2390284
MAR04629 | H2O + N-acetylglucosamine-6-phosphate => acetate + glucosamine-6-phosphate | cytosol | 3.5.1.25 | AMDHD2 or CEMP1 | -
MAR04631 | N-acetylglucosamine-6-phosphate => N-acetylglucosamine-1-phosphate | cytosol | 5.4.2.3 | PGM3 | 11004509, 1149741
MAR04158 | H+ + N-acetylglucosamine-1-phosphate + UTP => PPi + UDP-N-acetylglucosamine | cytosol | 2.7.7.23 | UAP1 or UAP1L1 | 6303311
MAR04159 | UDP-N-acetyl-D-galactosamine <=> UDP-N-acetylglucosamine | cytosol | 5.1.3.7 | GALE | 11841944, 2820646, 656081
MAR04526 | H2O + UDP-N-acetylglucosamine => H+ + N-acetyl-D-mannosamine + UDP | cytosol | 5.1.3.14 | GNE | 10431835, 15748884, 3740419, 4337336, 5063602, 5417402, 9305887, 9305888
MAR04527 | N-acetyl-D-mannosamine <=> N-acetylglucosamine | cytosol | 5.1.3.8 | RENBP | 10502668, 11098137, 3977862, 3995085, 6303311, 9990133
MAR04524 | ATP + N-acetylglucosamine => ADP + H+ + N-acetylglucosamine-6-phosphate | cytosol | 2.7.1.59 | NAGK | 10824116, 9523722
MAR04528 | ATP + N-acetyl-D-mannosamine => ADP + H+ + N-acetylmannosamine-6-phosphate | cytosol | 2.7.1.60 | GNE | 10431835, 6303311
MAR04529 | H2O + N-acetylmannosamine-6-phosphate + PEP => N-acetylneuraminate-9-phosphate + Pi | cytosol | 2.5.1.56, 2.5.1.57 | NANS | 10749855, 11886839, 3977862, 6093772
MAR04530 | H2O + N-acetylneuraminate-9-phosphate => N-acetylneuraminate + Pi | cytosol | 3.1.3.29 | NANP | 16237198, 6093772, 6651781
MAR04531 | H+ + N-acetylneuraminate + NADH + O2 => H2O + NAD+ + neungc | cytosol | 1.14.18.2 | - | 11522391, 12192086
MAR04532 | CMP-neuNGc + PPi <=> CTP + neungc | cytosol | 2.7.7.43 | CMAS | 1577759, 422125, 4288894, 4803836, 9689047
MAR08377 | CTP + N-acetylneuraminate => CMP-N-acetylneuraminate + PPi | cytosol | 2.7.7.43 | CMAS | -
MAR08373 | N-acetyl-D-mannosamine + pyruvate <=> N-acetylneuraminate | cytosol | - | NPL | -
MAR04525 | H2O + UDP-N-acetylglucosamine => H+ + N-acetyl-D-mannosamine + UDP | endoplasmic reticulum | 5.1.3.14 | GNE | 10431835, 15748884, 3740419, 4337336, 5063602, 5417402, 9305887, 9305888
MAR04533 | CMP-neuNGc + H2O + NAD+ => CMP-N-acetylneuraminate + H+ + NADH + O2 | cytosol | 1.14.18.2 | - | 11211935, 2249689, 8112313 Closed in the default model.
MAR04534 | CMP-neuNGc + H2O + NADP+ => CMP-N-acetylneuraminate + H+ + NADPH + O2 | cytosol | 1.14.18.2 | - | 10052592, 1964451, 2249689
MAR04536 | CMP-N-acetylneuraminate + PPi <=> CTP + N-acetylneuraminate | nucleus | 2.7.7.43 | CMAS | 6084482, 9689047
MAR08366 | ATP + N-acetylgalactosamine => ADP + H+ + N-acetylgalactosamine-1-phosphate | cytosol | - | - | - Closed in the default model.
MAR08368 | H+ + N-acetylgalactosamine-1-phosphate + UTP => PPi + UDP-N-acetyl-D-galactosamine | cytosol | - | - | - Closed in the default model.
MAR08367 | ITP + N-acetylgalactosamine => H+ + IDP + N-acetylgalactosamine-1-phosphate | cytosol | - | - | - Closed in the default model.
MAR08371 | H2O + mannose-6-phosphate + PEP => 3-deoxy-D-glycero-D-galacto-2-nonulosonic acid-9-phosphate + Pi | cytosol | - | NANS | -
MAR08372 | 3-deoxy-D-glycero-D-galacto-2-nonulosonic acid-9-phosphate + H2O => 3-deoxy-D-glycero-D-galacto-2-nonulosonic acid + Pi | cytosol | - | - | -
MAR08375 | chitin-component + H2O => N-acetylglucosamine | cytosol | 3.2.1.14 | MANSC1 or CHI3L1 or CHIT1 or CHIA | - Closed in the default model.
MAR08376 | chitin-component + H2O => N-acetylglucosamine | extracellular | 3.2.1.14 | CHIA | - Closed in the default model.

Genes: CHIT1, CHIA, HEXB, HEXD, HEXA, UXS1, UAP1, UAP1L1, GALE, GNPDA1, GNPDA2, GFPT2, GFPT1, GCK, HKDC1, HK1, HK2, HK3, NAGK, GNE, RENBP, NANS, NANP, CMAS, GNPNAT1, AMDHD2, CEMP1, PGM3, NPL, MANSC1, CHI3L1

Subsystem: Amino sugar and nucleotide sugar metabolism